A KEGG organism pathway
Organism: Halomonas sp. SH5A2 (Prokaryotes > Bacteria > other Gammaproteobacteria > Halomonas)
Derived from the reference map by orthology, which does not show that the pathway is active here.

Reactions:
3-Hydroxy-3-(4-methylpent-3-en-1-yl)glutaryl-CoA => 7-Methyl-3-oxo-6-octenoyl-CoA. 3-Hydroxy-3-(4-methylpent-3-en-1-yl)glutaryl-CoA <=> 7-Methyl-3-oxo-6-octenoyl-CoA + Acetate (R08090, EC 4.1.3.4). Catalysed by hydroxymethylglutaryl-CoA lyase: HXW73_16470, HXW73_07260.
7-Methyl-3-oxo-6-octenoyl-CoA => 5-Methylhex-4-enoyl-CoA. 7-Methyl-3-oxo-6-octenoyl-CoA + CoA <=> 5-Methylhex-4-enoyl-CoA + Acetyl-CoA (R08091, EC 2.3.1.16). Catalysed by acetyl-CoA acyltransferase: fadA (HXW73_10940).
(2E)-5-Methylhexa-2,4-dienoyl-CoA => 3-Hydroxy-5-methylhex-4-enoyl-CoA. (2E)-5-Methylhexa-2,4-dienoyl-CoA + H2O <=> 3-Hydroxy-5-methylhex-4-enoyl-CoA (R08093, EC 4.2.1.17). Catalysed by 3-hydroxyacyl-CoA dehydrogenase / enoyl-CoA hydratase / 3-hydroxybutyryl-CoA epimerase / enoyl-CoA isomerase: fadB (HXW73_10945).
3-Hydroxy-5-methylhex-4-enoyl-CoA => 5-Methyl-3-oxo-4-hexenoyl-CoA. 3-Hydroxy-5-methylhex-4-enoyl-CoA + NAD+ <=> 5-Methyl-3-oxo-4-hexenoyl-CoA + NADH + H+ (R08094, EC 1.1.1.35). Catalysed by 3-hydroxyacyl-CoA dehydrogenase / enoyl-CoA hydratase / 3-hydroxybutyryl-CoA epimerase / enoyl-CoA isomerase: fadB.
5-Methyl-3-oxo-4-hexenoyl-CoA => 3-Methylcrotonyl-CoA. 5-Methyl-3-oxo-4-hexenoyl-CoA + CoA <=> 3-Methylcrotonyl-CoA + Acetyl-CoA (R08095, EC 2.3.1.16). Catalysed by acetyl-CoA acyltransferase: fadA.
cis-2-Methyl-5-isopropylhexa-2,5-dienoyl-CoA => 3-Hydroxy-2,6-dimethyl-5-methylene-heptanoyl-CoA. cis-2-Methyl-5-isopropylhexa-2,5-dienoyl-CoA + H2O <=> 3-Hydroxy-2,6-dimethyl-5-methylene-heptanoyl-CoA (R06411, EC 4.2.1.17). Catalysed by 3-hydroxyacyl-CoA dehydrogenase / enoyl-CoA hydratase / 3-hydroxybutyryl-CoA epimerase / enoyl-CoA isomerase: fadB.
trans-2-Methyl-5-isopropylhexa-2,5-dienoyl-CoA => 3-Hydroxy-2,6-dimethyl-5-methylene-heptanoyl-CoA. trans-2-Methyl-5-isopropylhexa-2,5-dienoyl-CoA + H2O <=> 3-Hydroxy-2,6-dimethyl-5-methylene-heptanoyl-CoA (R06412, EC 4.2.1.17). Catalysed by 3-hydroxyacyl-CoA dehydrogenase / enoyl-CoA hydratase / 3-hydroxybutyryl-CoA epimerase / enoyl-CoA isomerase: fadB.

This pathway is Pinene, camphor and geraniol degradation - Halomonas sp. SH5A2.
KEGG pathway hash00907
Class: Metabolism > Metabolism of terpenoids and polyketides
